Transport plasma membrane in Komagataella pastoris
Subsystem of Pichia pastoris (opencobra/cobratoolbox), a genome-scale metabolic model of Komagataella pastoris. It holds 3 reactions.

- Biomass [cytoplasm] => Biomass [extracellular]. Growth, no gene assigned.
- Nitrate_HNO3 [extracellular] => Nitrate_HNO3 [cytoplasm]. Nitrate permease, no gene assigned.
- (R)-Lactate_C3H6O3 [extracellular] => (R)-Lactate_C3H6O3 [cytoplasm]. (R)-Lactate permease, no gene assigned.